Pyridoxal phosphate biosynthesis, erythrose-4P => pyridoxal-P in an organism or community that the file does not name
Subsystem of kegg_model (ArnaudBelcour/kegg2bipartitegraph), a genome-scale metabolic model of an organism or community that the file does not name. It holds 7 reactions and 7 genes.

- O-Phospho-4-hydroxy-L-threonine + NAD+ → 2-Amino-3-oxo-4-phosphonooxybutyrate + NADH + H+ in the cytosol. NAD-dependent threonine 4-phosphate dehydrogenase, encoded by K00097.
- 2-Amino-3-oxo-4-phosphonooxybutyrate → 3-Amino-2-oxopropyl phosphate + CO2 in the cytosol. rxn05116, encoded by K00097.
- 3-Amino-2-oxopropyl phosphate + 1-Deoxy-D-xylulose 5-phosphate → Pyridoxine phosphate + Orthophosphate + 2 H2O in the cytosol. pyridoxine 5'-phosphate synthase, encoded by K03474.
- Pyridoxine phosphate + Oxygen → Hydrogen peroxide + Pyridoxal phosphate in the cytosol. pyridoxine 5'-phosphate:oxygen oxidoreductase, encoded by K00275 or K23998.
- D-Erythrose 4-phosphate + NAD+ + H2O → 4-Phospho-D-erythronate + NADH + H+ in the cytosol. D-erythrose 4-phosphate:NAD+ oxidoreductase, encoded by K03472.
- 4-Phospho-D-erythronate + NAD+ → 2-Oxo-3-hydroxy-4-phosphobutanoate + NADH + H+ in the cytosol. 4-phospho-D-erythronate:NAD+ 2-oxidoreductase, encoded by K03473.
- O-Phospho-4-hydroxy-L-threonine + 2-Oxoglutarate → 2-Oxo-3-hydroxy-4-phosphobutanoate + L-Glutamate in the cytosol. O-phospho-4-hydroxy-L-threonine:2-oxoglutarate aminotransferase, encoded by K00831.

Genes: K00097, K00275, K23998, K03473, K03472, K00831, K03474